A KEGG organism pathway
Organism: Pantoea sp. PSNIH2 (Prokaryotes > Bacteria > Enterobacteria > Pantoea)
Genes are placed on KEGG's reference pathway by orthology. The organism may not use every step.

## Reaction sequence 1
(1) Acetyl-CoA + Oxaloacetate <=> Citrate. Citrate + CoA <=> Acetyl-CoA + H2O + Oxaloacetate (R00351, EC 2.3.3.1). Catalysed by citrate synthase: gltA (PSNIH2_12030).
(2) Citrate <=> Isocitrate. Citrate <=> cis-Aconitate + H2O (R01325, EC 4.2.1.3). Catalysed by aconitate hydratase: PSNIH2_07585; aconitate hydratase 2 / 2-methylisocitrate dehydratase: PSNIH2_14285. Then: Isocitrate <=> cis-Aconitate + H2O (R01900, EC 4.2.1.3). Catalysed by aconitate hydratase: PSNIH2_07585; aconitate hydratase 2 / 2-methylisocitrate dehydratase: PSNIH2_14285. Alternatively: Citrate <=> Isocitrate (R01324, EC 4.2.1.3). Catalysed by aconitate hydratase: PSNIH2_07585; aconitate hydratase 2 / 2-methylisocitrate dehydratase: PSNIH2_14285.
(3) Isocitrate => 2-Oxoglutarate. Isocitrate + NADP+ <=> Oxalosuccinate + NADPH + H+ (R01899, EC 1.1.1.42). Catalysed by isocitrate dehydrogenase: PSNIH2_10055. Then: Oxalosuccinate <=> 2-Oxoglutarate + CO2 (R00268, EC 1.1.1.42). Catalysed by isocitrate dehydrogenase: PSNIH2_10055. Alternatively: Isocitrate + NADP+ <=> 2-Oxoglutarate + CO2 + NADPH + H+ (R00267, EC 1.1.1.42). Catalysed by isocitrate dehydrogenase: PSNIH2_10055.
(4) 2-Oxoglutarate + Enzyme N6-(lipoyl)lysine => [Dihydrolipoyllysine-residue succinyltransferase] S-succinyldihydrolipoyllysine. 2-Oxoglutarate + Thiamin diphosphate <=> 3-Carboxy-1-hydroxypropyl-ThPP + CO2 (R00621, EC 1.2.4.2). Catalysed by 2-oxoglutarate dehydrogenase E1 component: PSNIH2_12005. Then: 3-Carboxy-1-hydroxypropyl-ThPP + Enzyme N6-(lipoyl)lysine <=> [Dihydrolipoyllysine-residue succinyltransferase] S-succinyldihydrolipoyllysine + Thiamin diphosphate (R03316, EC 1.2.4.2). Catalysed by 2-oxoglutarate dehydrogenase E1 component: PSNIH2_12005. Alternatively: 2-Oxoglutarate + Enzyme N6-(lipoyl)lysine <=> [Dihydrolipoyllysine-residue succinyltransferase] S-succinyldihydrolipoyllysine + CO2 (R01700, EC 1.2.4.2). Catalysed by 2-oxoglutarate dehydrogenase E1 component: PSNIH2_12005.
(5) [Dihydrolipoyllysine-residue succinyltransferase] S-succinyldihydrolipoyllysine <=> Succinyl-CoA + Enzyme N6-(dihydrolipoyl)lysine. Succinyl-CoA + Enzyme N6-(dihydrolipoyl)lysine <=> CoA + [Dihydrolipoyllysine-residue succinyltransferase] S-succinyldihydrolipoyllysine (R02570, EC 2.3.1.61). Catalysed by 2-oxoglutarate dehydrogenase E2 component (dihydrolipoamide succinyltransferase): PSNIH2_12000.
(6) Enzyme N6-(dihydrolipoyl)lysine <=> Enzyme N6-(lipoyl)lysine. Enzyme N6-(dihydrolipoyl)lysine + NAD+ <=> Enzyme N6-(lipoyl)lysine + NADH + H+ (R07618, EC 1.8.1.4). Catalysed by dihydrolipoyl dehydrogenase: PSNIH2_14305.
(7) Succinyl-CoA <=> Succinate. ATP + Succinate + CoA <=> ADP + Orthophosphate + Succinyl-CoA (R00405, EC 6.2.1.5). Catalysed by succinyl-CoA synthetase alpha subunit: PSNIH2_11990; succinyl-CoA synthetase beta subunit: sucC (PSNIH2_11995).
(8) Succinate <=> Fumarate. Quinone + Succinate <=> Hydroquinone + Fumarate (R02164, EC 1.3.5.1). Catalysed by succinate dehydrogenase flavoprotein subunit: sdhA (PSNIH2_12015); succinate dehydrogenase iron-sulfur subunit: sdhB (PSNIH2_12010); succinate dehydrogenase cytochrome b subunit: PSNIH2_12025; succinate dehydrogenase membrane anchor subunit: sdhD (PSNIH2_12020); succinate dehydrogenase flavoprotein subunit: PSNIH2_00450; succinate dehydrogenase iron-sulfur subunit: PSNIH2_00445; succinate dehydrogenase subunit C: PSNIH2_00440; succinate dehydrogenase subunit D: PSNIH2_00435.
(9) Fumarate <=> (S)-Malate. (S)-Malate <=> Fumarate + H2O (R01082, EC 4.2.1.2). Catalysed by fumarate hydratase, class II: fumC (PSNIH2_08475).
(10) (S)-Malate => Oxaloacetate. (S)-Malate + NAD+ <=> Oxaloacetate + NADH + H+ (R00342, EC 1.1.1.37). Catalysed by malate dehydrogenase: PSNIH2_16080. Alternatively: (S)-Malate + Quinone <=> Oxaloacetate + Hydroquinone (R00361, EC 1.1.5.4). Catalysed by malate dehydrogenase (quinone): PSNIH2_09735, PSNIH2_18135.

## Reaction sequence 2
(1) Pyruvate + Thiamin diphosphate => 2-(alpha-Hydroxyethyl)thiamine diphosphate. Pyruvate + Thiamin diphosphate <=> 2-(alpha-Hydroxyethyl)thiamine diphosphate + CO2 (R00014, EC 1.2.4.1). Catalysed by pyruvate dehydrogenase E1 component: aceE (PSNIH2_14315).
(2) 2-(alpha-Hydroxyethyl)thiamine diphosphate + Enzyme N6-(lipoyl)lysine <=> [Dihydrolipoyllysine-residue acetyltransferase] S-acetyldihydrolipoyllysine + Thiamin diphosphate (R03270, EC 1.2.4.1). Catalysed by pyruvate dehydrogenase E1 component: aceE.
(3) [Dihydrolipoyllysine-residue acetyltransferase] S-acetyldihydrolipoyllysine <=> Acetyl-CoA + Enzyme N6-(dihydrolipoyl)lysine. Acetyl-CoA + Enzyme N6-(dihydrolipoyl)lysine <=> CoA + [Dihydrolipoyllysine-residue acetyltransferase] S-acetyldihydrolipoyllysine (R02569, EC 2.3.1.12). Catalysed by pyruvate dehydrogenase E2 component (dihydrolipoyllysine-residue acetyltransferase): aceF (PSNIH2_14310).
* Alternative to steps 1-3: Pyruvate => Acetyl-CoA. Pyruvate + CoA + NAD+ <=> Acetyl-CoA + CO2 + NADH + H+ (R00209, EC 1.2.1.104). Catalysed by pyruvate dehydrogenase E1 component: aceE; dihydrolipoyl dehydrogenase: PSNIH2_14305; pyruvate dehydrogenase E2 component (dihydrolipoyllysine-residue acetyltransferase): aceF.
(4) Enzyme N6-(dihydrolipoyl)lysine <=> Enzyme N6-(lipoyl)lysine. Reaction R07618 (PSNIH2_14305), as in step 6 of reaction sequence 1.

## Further reactions
* Oxaloacetate => Phosphoenolpyruvate. ATP + Oxaloacetate <=> ADP + Phosphoenolpyruvate + CO2 (R00341, EC 4.1.1.49). Catalysed by phosphoenolpyruvate carboxykinase (ATP): PSNIH2_18855.

The pathway described above: Citrate cycle (TCA cycle) - Pantoea sp. PSNIH2
KEGG pathway panp00020
Class: Metabolism > Carbohydrate metabolism

The citrate cycle (TCA cycle, Krebs cycle) is an important aerobic pathway for the final steps of the oxidation of carbohydrates and fatty acids. The cycle starts with acetyl-CoA, the activated form of acetate, derived from glycolysis and pyruvate oxidation for carbohydrates and from beta oxidation of fatty acids. The two-carbon acetyl group in acetyl-CoA is transferred to the four-carbon compound of oxaloacetate to form the six-carbon compound of citrate. In a series of reactions two carbons in citrate are oxidized to CO2 and the reaction pathway supplies NADH for use in the oxidative phosphorylation and other metabolic processes. The pathway also supplies important precursor metabolites including 2-oxoglutarate. At the end of the cycle the remaining four-carbon part is transformed back to oxaloacetate. According to the genome sequence data, many organisms seem to lack genes for the full cycle, but contain genes for specific segments.

## Modules complete in this genome
* Citrate cycle, first carbon oxidation, oxaloacetate => 2-oxoglutarate (M00010)
* Citrate cycle, second carbon oxidation, 2-oxoglutarate => oxaloacetate (M00011)
* Gluconeogenesis, oxaloacetate => fructose-6P (M00003)
* Citrate cycle (TCA cycle, Krebs cycle) (M00009)
* Pyruvate oxidation, pyruvate => acetyl-CoA (M00307)
